Pathway: Tryptophan metabolism - Campylobacter lari CCUG 22395
KEGG pathway clq00380
Organism: Campylobacter lari CCUG 22395 (Prokaryotes > Bacteria > Campylobacterota > Campylobacter)
Derived from the reference map by orthology, which does not show that the pathway is active here.
Class: Metabolism > Amino acid metabolism

Reactions
  3-Hydroxyanthranilate => Cinnavalininate. 2 3-Hydroxyanthranilate + 4 Oxygen <=> Cinnavalininate + 2 Superoxide + 2 Hydrogen peroxide + 2 H+ (R02670, EC 1.11.1.6). Catalysed by catalase: katA (UPTC4110_0279), UPTC4110_1373.
  3-Indoleacetonitrile => Indole-3-acetate. 3-Indoleacetonitrile + 2 H2O <=> Indole-3-acetate + Ammonia (R03093, EC 3.5.5.1). Catalysed by nitrilase: UPTC4110_1140.
